One subsystem of Opitutus_sp_GAS368 (AuReMe/HoloInteract), a genome-scale metabolic model of Opitutus sp. GAS368: 9 reactions and 12 genes.

1. acetaldehyde dehydrogenase (acetylating)
   acetaldehyde + CoA + NAD+ <-> acetyl-CoA + NADH + H+  (cytosol)
   Genes: BLU29_RS09040

2. citrate synthase
   acetyl-CoA + H2O + oxaloacetate -> citrate + CoA + H+  (cytosol)
   Genes: (BLU29_RS04000) or (BLU29_RS09010)

3. acetate/propionate family kinase
   ATP + acetate <-> ADP + acetyl phosphate  (cytosol)
   Genes: (BLU29_RS03675) or (BLU29_RS01100)

4. class II fumarate hydratase
   (S)-malate <-> fumarate + H2O  (cytosol)
   Genes: BLU29_RS09520

5. succinate dehydrogenase/fumarate reductase iron-sulfur subunit
   a menaquinol + fumarate <-> a menaquinone + succinate  (cytosol)
   Genes: (BLU29_RS05735) or (BLU29_RS05740)

6. NADP-dependent isocitrate dehydrogenase
   D-threo-isocitrate + NADP+ <-> 2-oxoglutarate + CO2 + NADPH  (cytosol)
   Genes: BLU29_RS16425

7. malate dehydrogenase
   (S)-malate + NAD+ <-> oxaloacetate + NADH + H+  (cytosol)
   Genes: BLU29_RS06745

8. phosphoenolpyruvate carboxylase
   phosphoenolpyruvate + hydrogencarbonate -> phosphate + oxaloacetate  (cytosol)
   Genes: BLU29_RS15180

9. pyruvate kinase
   H+ + phosphoenolpyruvate + ADP -> pyruvate + ATP  (cytosol)
   Genes: BLU29_RS04520

Genes: BLU29_RS09040, BLU29_RS03675, BLU29_RS01100, BLU29_RS04000, BLU29_RS09010, BLU29_RS09520, BLU29_RS16425, BLU29_RS06745, BLU29_RS15180, BLU29_RS04520, BLU29_RS05735, BLU29_RS05740

Subsystem: mixed acid fermentation